CP020100 (sDiegoMart/coralme): Tyrosine, Tryptophan, and Phenylalanine Metabolism
Organism: an organism or community that the file does not name
19 reactions and 18 genes.
The model file names no subsystems; reactions are grouped by the subsystem or pathway that their identifiers have in BiGG, VMH, KEGG or MetaCyc, so a group may be only a fragment of its pathway.

- H2O + Phosphoenolpyruvate + D-Erythrose 4-phosphate => Phosphate + 2-Dehydro-3-deoxy-D-arabino-heptonate 7-phosphate in the cytosol. 3-deoxy-D-arabino-heptulosonate 7-phosphate synthetase (EC 2.5.1.54), encoded by G_PA14_25980 or G_PA14_41920 or G_PA14_27330. Rhea 14717, 14718; KEGG R01826; MetaNetX MNXR97218.
- 2-Dehydro-3-deoxy-D-arabino-heptonate 7-phosphate => Phosphate + 3-Dehydroquinate in the cytosol. 3-dehydroquinate synthase (EC 4.2.3.4), encoded by G_PA14_66600. Rhea 21968, 21969; KEGG R03083; MetaNetX MNXR97447.
- 3-Dehydroquinate => H2O + 3-Dehydroshikimate in the cytosol. 3-dehydroquinate dehydratase, irreversible (EC 4.2.1.10), encoded by G_PA14_64090. Rhea 21096, 21097; KEGG R03084; MetaNetX MNXR97449.
- H+ + Nicotinamide adenine dinucleotide phosphate - reduced + 3-Dehydroshikimate <=> Nicotinamide adenine dinucleotide phosphate + Shikimate in the cytosol. Shikimate dehydrogenase (EC 1.1.1.25, 1.1.1.282), encoded by G_PA14_00290. Rhea 17737, 17738; KEGG R02413; MetaNetX MNXR104378.
- ATP + Shikimate => ADP + H+ + Shikimate 5-phosphate in the cytosol. Shikimate kinase (EC 2.7.1.71), encoded by G_PA14_66610. Rhea 13121, 13122; KEGG R02412; MetaNetX MNXR104379.
- Phosphoenolpyruvate + Shikimate 5-phosphate <=> Phosphate + 5-O-(1-Carboxyvinyl)-3-phosphoshikimate in the cytosol. 3-phosphoshikimate 1-carboxyvinyltransferase (EC 2.5.1.19), encoded by G_PA14_23310. Rhea 21256, 21257; KEGG R03460; MetaNetX MNXR103226.
- 5-O-(1-Carboxyvinyl)-3-phosphoshikimate => Phosphate + Chorismate in the cytosol. Chorismate synthase (EC 4.2.3.5), encoded by G_PA14_42760. Rhea 21020, 21021; KEGG R01714; MetaNetX MNXR96709.
- L-Glutamine + Chorismate => L-Glutamate + H+ + Pyruvate + Anthranilate in the cytosol. Anthranilate synthase (EC 4.1.3.27), encoded by G_PA14_07940 and G_PA14_08340. Rhea 21732, 21733; KEGG R00986; MetaNetX MNXR95843.
- 5-Phospho-alpha-D-ribose 1-diphosphate + Anthranilate => Diphosphate + N-(5-Phospho-D-ribosyl)anthranilate in the cytosol. Anthranilate phosphoribosyltransferase (EC 2.4.2.18), encoded by G_PA14_08350. Rhea 11768, 11769; KEGG R01073; MetaNetX MNXR95842.
- N-(5-Phospho-D-ribosyl)anthranilate => 1-(2-Carboxyphenylamino)-1-deoxy-D-ribulose 5-phosphate in the cytosol. Phosphoribosylanthranilate isomerase (irreversible) (EC 5.3.1.24), encoded by G_PA14_23850. Rhea 21540, 21541; KEGG R03509; MetaNetX MNXR103156.
- H+ + 1-(2-Carboxyphenylamino)-1-deoxy-D-ribulose 5-phosphate => H2O + CO2 + C'-(3-Indolyl)-glycerol 3-phosphate in the cytosol. Indole-3-glycerol-phosphate synthase (EC 4.1.1.48), encoded by G_PA14_08360. Rhea 23476, 23477; KEGG R03508; MetaNetX MNXR100814.
- L-Serine + C'-(3-Indolyl)-glycerol 3-phosphate => H2O + Glyceraldehyde 3-phosphate + L-Tryptophan in the cytosol. Tryptophan synthase (indoleglycerol phosphate) (EC 4.2.1.20), encoded by G_PA14_00440 and G_PA14_00450. Rhea 10532, 10533; KEGG R02722; MetaNetX MNXR104343.
- C'-(3-Indolyl)-glycerol 3-phosphate => Glyceraldehyde 3-phosphate + Indole in the cytosol. Tryptophan synthase (indoleglycerol phosphate) (EC 4.1.2.8, 4.2.1.20), encoded by G_PA14_00440 and G_PA14_00450. Rhea 14081, 14082; KEGG R02340; MetaNetX MNXR99889.
- L-Serine + Indole => H2O + L-Tryptophan in the cytosol. Tryptophan synthase (indole) (EC 4.2.1.122, 4.2.1.20), encoded by G_PA14_00440 and G_PA14_00450. Rhea 26434, 26435; KEGG R00674; MetaNetX MNXR104946.
- 2-Oxoglutarate + L-Phenylalanine <=> L-Glutamate + Phenylpyruvate in the cytosol. Phenylalanine transaminase (EC 2.6.1.1, 2.6.1.5, 2.6.1.57, 2.6.1.9), encoded by G_PA14_23500. Rhea 25152, 25153; KEGG R00694; MetaNetX MNXR126234.
- 2-Oxoglutarate + L-Tyrosine <=> L-Glutamate + 3-(4-Hydroxyphenyl)pyruvate in the cytosol. Tyrosine transaminase (EC 2.6.1.1, 2.6.1.5, 2.6.1.57, 2.6.1.9), encoded by G_PA14_23500. Rhea 15093, 15094; KEGG R00734; MetaNetX MNXR105000.
- Chorismate => Prephenate in the cytosol. Chorismate mutase (EC 5.4.99.5, 4.2.1.51), encoded by G_PA14_23280. Rhea 13897, 13898; KEGG R01715; MetaNetX MNXR96708.
- Nicotinamide adenine dinucleotide + Prephenate => Nicotinamide adenine dinucleotide - reduced + CO2 + 3-(4-Hydroxyphenyl)pyruvate in the cytosol. Prephenate dehydrogenase (EC 1.3.1.12, 2.5.1.19), encoded by G_PA14_23310. Rhea 13869, 13870; KEGG R01728; MetaNetX MNXR103121.
- H+ + Prephenate => H2O + CO2 + Phenylpyruvate in the cytosol. Prephenate dehydratase (EC 4.2.1.51, 4.2.1.91, 5.4.99.5), encoded by G_PA14_23280. Rhea 21648, 21649; KEGG R01373; MetaNetX MNXR126086.